Core_model_1_0_0_alpha (Toepfer-Lab/C3-C4_spectrum): formaldehyde assimilation III (dihydroxyacetone cycle)
Organism: an organism or community that the file does not name
16 reactions.

1. F16ALDOLASE-RXN:Fructose-bisphosphate aldolase, EC 4.1.2.13
   FRUCTOSE-16-DIPHOSPHATE ⇌ DIHYDROXY-ACETONE-PHOSPHATE + Glyceraldehyde3-phosphate  (cytoplasm)

2. TRIOSEPISOMERIZATION-RXN:Triosephosphate isomerase, EC 5.3.1.1
   Glyceraldehyde3-phosphate ⇌ DIHYDROXY-ACETONE-PHOSPHATE  (cytoplasm)

3. GAPOXNPHOSPHN-RXN:Glyceraldehyde 3-phosphate dehydrogenase (phosphorylating), EC 1.2.1.12
   Glyceraldehyde3-phosphate + Pi + NAD ⇌ H+ + NADH + 1,3-Bisphospho-D-glycerate  (cytoplasm)

4. PHOSGLYPHOS-RXN:Phosphoglycerate kinase, EC 2.7.2.3
   3-Phosphoglycerate + ATP ⇌ ADP + 1,3-Bisphospho-D-glycerate  (cytoplasm)

5. F16ALDOLASE-RXN:Fructose-bisphosphate aldolase, EC 4.1.2.13
   FRUCTOSE-16-DIPHOSPHATE ⇌ Glyceraldehyde3-phosphate + DIHYDROXY-ACETONE-PHOSPHATE  (plastid)

6. TRIOSEPISOMERIZATION-RXN:Triosephosphate isomerase, EC 5.3.1.1
   Glyceraldehyde3-phosphate ⇌ DIHYDROXY-ACETONE-PHOSPHATE  (plastid)

7. 1TRANSKETO-RXN:Transketolase, EC 2.2.1.1
   Glyceraldehyde3-phosphate + D-SEDOHEPTULOSE-7-P ⇌ XYLULOSE-5-PHOSPHATE + RIBOSE_5P  (plastid)

8. RIB5PISOM-RXN:Ribose 5-phosphate epimerase, EC 5.3.1.6
   RIBOSE_5P ⇌ RIBULOSE-5P  (plastid)

9. RIBULP3EPIM-RXN:ribulose phosphate 3-epimerase, EC 5.1.3.1
   RIBULOSE-5P ⇌ XYLULOSE-5-PHOSPHATE  (plastid)

10. 2TRANSKETO-RXN:Transketolase, EC 2.2.1.1
   XYLULOSE-5-PHOSPHATE + ERYTHROSE-4P ⇌ FRUCTOSE-6P + Glyceraldehyde3-phosphate  (plastid)

11. TRANSALDOL-RXN:Transaldolase, EC 2.2.1.2
   Glyceraldehyde3-phosphate + D-SEDOHEPTULOSE-7-P ⇌ ERYTHROSE-4P + FRUCTOSE-6P  (plastid)

12. GAPOXNPHOSPHN-RXN:Glyceraldehyde 3-phosphate dehydrogenase (phosphorylating), EC 1.2.1.12
   Glyceraldehyde3-phosphate + Pi + NAD ⇌ H+ + NADH + 1,3-Bisphospho-D-glycerate  (plastid)

13. PHOSGLYPHOS-RXN:Phosphoglycerate kinase, EC 2.7.2.3
   ATP + 3-Phosphoglycerate ⇌ 1,3-Bisphospho-D-glycerate + ADP  (plastid)

14. F16BDEPHOS-RXN:Fructose-bisphosphatase, EC 3.1.3.11
   FRUCTOSE-16-DIPHOSPHATE + H2O → FRUCTOSE-6P + Pi  (cytoplasm)

15. F16BDEPHOS-RXN:Fructose-bisphosphatase, EC 3.1.3.11
   FRUCTOSE-16-DIPHOSPHATE + H2O → Pi + FRUCTOSE-6P  (plastid)

16. RIBULP3EPIM-RXN:ribulose phosphate 3-epimerase, EC 5.1.3.1
   RIBULOSE-5P ⇌ XYLULOSE-5-PHOSPHATE  (cytoplasm)